A KEGG organism pathway
Organism: Klebsiella pneumoniae subsp. pneumoniae KPNIH24 (Prokaryotes > Bacteria > Enterobacteria > Klebsiella) (part 1 of 3)
The steps and any description are KEGG's general ones. This genome's genes are matched to them by orthology.

[Reaction sequence 1]
(1) L-Glutamate <=> L-Glutamyl-tRNA(Glu). tRNA(Glu) + L-Glutamate + ATP <=> L-Glutamyl-tRNA(Glu) + Diphosphate + AMP (R05578, EC 6.1.1.17). Catalysed by glutamyl-tRNA synthetase: gltX (KPNIH24_09570).
(2) L-Glutamyl-tRNA(Glu) <=> (S)-4-Amino-5-oxopentanoate. L-Glutamyl-tRNA(Glu) + NADPH + H+ <=> (S)-4-Amino-5-oxopentanoate + tRNA(Glu) + NADP+ (R04109, EC 1.2.1.70). Catalysed by glutamyl-tRNA reductase: hemA (KPNIH24_12345).
(3) (S)-4-Amino-5-oxopentanoate <=> 5-Aminolevulinate. 5-Aminolevulinate <=> (S)-4-Amino-5-oxopentanoate (R02272, EC 5.4.3.8). Catalysed by glutamate-1-semialdehyde 2,1-aminomutase: KPNIH24_04520.
(4) 5-Aminolevulinate <=> Porphobilinogen. 2 5-Aminolevulinate <=> Porphobilinogen + 2 H2O (R00036, EC 4.2.1.24). Catalysed by porphobilinogen synthase: KPNIH24_23525.
(5) Porphobilinogen <=> Hydroxymethylbilane. 4 Porphobilinogen + H2O <=> Hydroxymethylbilane + 4 Ammonia (R00084, EC 2.5.1.61). Catalysed by hydroxymethylbilane synthase: hemC (KPNIH24_00810).
(6) Hydroxymethylbilane <=> Uroporphyrinogen III. Hydroxymethylbilane <=> Uroporphyrinogen III + H2O (R03165, EC 4.2.1.75). Catalysed by uroporphyrinogen-III synthase: hemD (KPNIH24_00805).
(7) Uroporphyrinogen III <=> Coproporphyrinogen III. Uroporphyrinogen III <=> Coproporphyrinogen III + 4 CO2 (R03197, EC 4.1.1.37). Catalysed by uroporphyrinogen decarboxylase: hemE (KPNIH24_01180).
(8) Coproporphyrinogen III <=> Protoporphyrinogen IX. Coproporphyrinogen III + Oxygen <=> Protoporphyrinogen IX + 2 CO2 + 2 H2O (R03220, EC 1.3.3.3). Catalysed by coproporphyrinogen III oxidase: KPNIH24_09420. Alternatively: Coproporphyrinogen III + 2 S-Adenosyl-L-methionine <=> Protoporphyrinogen IX + 2 CO2 + 2 L-Methionine + 2 5'-Deoxyadenosine (R06895, EC 1.3.98.3). Catalysed by oxygen-independent coproporphyrinogen III oxidase: KPNIH24_00140.
(9) Protoporphyrinogen IX <=> Protoporphyrin. Protoporphyrinogen IX + 3 Quinone <=> Protoporphyrin + 3 Hydroquinone (R09489, EC 1.3.5.3). Catalysed by menaquinone-dependent protoporphyrinogen oxidase: hemG (KPNIH24_01010).
(10) Protoporphyrin <=> Heme. Protoporphyrin + Fe2+ <=> Heme + 2 H+ (R00310, EC 4.98.1.1). Catalysed by protoporphyrin/coproporphyrin ferrochelatase: KPNIH24_22800.

[Reaction sequence 2]
(1) Pyruvate <=> (S)-2-Acetolactate. (S)-2-Acetolactate + CO2 <=> 2 Pyruvate (R00226, EC 2.2.1.6). Catalysed by acetolactate synthase I/II/III large subunit: KPNIH24_00615, KPNIH24_04050, KPNIH24_06750, KPNIH24_07990, KPNIH24_13240, KPNIH24_26090; acetolactate synthase I/III small subunit: ilvH (KPNIH24_04055), KPNIH24_26085; acetolactate synthase II small subunit: ilvM (KPNIH24_00620).
(2) (S)-2-Acetolactate <=> 3-Hydroxy-3-methyl-2-oxobutanoic acid (R05071, EC 1.1.1.86). Catalysed by ketol-acid reductoisomerase: KPNIH24_00645.
(3) 3-Hydroxy-3-methyl-2-oxobutanoic acid <=> (R)-2,3-Dihydroxy-3-methylbutanoate. (R)-2,3-Dihydroxy-3-methylbutanoate + NADP+ <=> 3-Hydroxy-3-methyl-2-oxobutanoic acid + NADPH + H+ (R04440, EC 1.1.1.86). Catalysed by ketol-acid reductoisomerase: KPNIH24_00645.
Alternative to steps 2-3: (S)-2-Acetolactate => (R)-2,3-Dihydroxy-3-methylbutanoate. (R)-2,3-Dihydroxy-3-methylbutanoate + NADP+ <=> (S)-2-Acetolactate + NADPH + H+ (R04439, EC 1.1.1.86). Catalysed by ketol-acid reductoisomerase: KPNIH24_00645.
(4) (R)-2,3-Dihydroxy-3-methylbutanoate <=> 3-Methyl-2-oxobutanoic acid. (R)-2,3-Dihydroxy-3-methylbutanoate <=> 3-Methyl-2-oxobutanoic acid + H2O (R04441, EC 4.2.1.9). Catalysed by dihydroxy-acid dehydratase: KPNIH24_00630.
(5) 3-Methyl-2-oxobutanoic acid <=> L-Valine. L-Valine + 2-Oxoglutarate <=> 3-Methyl-2-oxobutanoic acid + L-Glutamate (R01214, EC 2.6.1.42). Catalysed by branched-chain amino acid aminotransferase: KPNIH24_00625.
(6) New starting compound: 2-Oxobutanoate <=> (S)-2-Aceto-2-hydroxybutanoate. Pyruvate + 2-Oxobutanoate <=> (S)-2-Aceto-2-hydroxybutanoate + CO2 (R08648, EC 2.2.1.6). Catalysed by acetolactate synthase I/II/III large subunit: KPNIH24_00615, KPNIH24_04050, KPNIH24_06750, KPNIH24_07990, KPNIH24_13240, KPNIH24_26090; acetolactate synthase I/III small subunit: ilvH, KPNIH24_26085; acetolactate synthase II small subunit: ilvM.
(7) (S)-2-Aceto-2-hydroxybutanoate <=> (R)-3-Hydroxy-3-methyl-2-oxopentanoate (R05069, EC 1.1.1.86). Catalysed by ketol-acid reductoisomerase: KPNIH24_00645.
(8) (R)-3-Hydroxy-3-methyl-2-oxopentanoate <=> (R)-2,3-Dihydroxy-3-methylpentanoate. (R)-2,3-Dihydroxy-3-methylpentanoate + NADP+ <=> (R)-3-Hydroxy-3-methyl-2-oxopentanoate + NADPH + H+ (R05068, EC 1.1.1.86). Catalysed by ketol-acid reductoisomerase: KPNIH24_00645.
(9) (R)-2,3-Dihydroxy-3-methylpentanoate <=> (S)-3-Methyl-2-oxopentanoic acid. (R)-2,3-Dihydroxy-3-methylpentanoate <=> (S)-3-Methyl-2-oxopentanoic acid + H2O (R05070, EC 4.2.1.9). Catalysed by dihydroxy-acid dehydratase: KPNIH24_00630.
(10) (S)-3-Methyl-2-oxopentanoic acid <=> L-Isoleucine. L-Isoleucine + 2-Oxoglutarate <=> (S)-3-Methyl-2-oxopentanoic acid + L-Glutamate (R02199, EC 2.6.1.42). Catalysed by branched-chain amino acid aminotransferase: KPNIH24_00625.

[Reaction sequence 3]
(1) 5-Phospho-alpha-D-ribose 1-diphosphate <=> 1-(5-Phospho-D-ribosyl)-ATP. 1-(5-Phospho-D-ribosyl)-ATP + Diphosphate <=> ATP + 5-Phospho-alpha-D-ribose 1-diphosphate (R01071, EC 2.4.2.17). Catalysed by ATP phosphoribosyltransferase: hisG (KPNIH24_10935).
(2) 1-(5-Phospho-D-ribosyl)-ATP <=> Phosphoribosyl-AMP. 1-(5-Phospho-D-ribosyl)-ATP + H2O <=> Phosphoribosyl-AMP + Diphosphate (R04035, EC 3.6.1.31). Catalysed by phosphoribosyl-AMP cyclohydrolase / phosphoribosyl-ATP pyrophosphohydrolase: KPNIH24_10900.
(3) Phosphoribosyl-AMP <=> 5-(5-Phospho-D-ribosylaminoformimino)-1-(5-phosphoribosyl)-imidazole-4-carboxamide. Phosphoribosyl-AMP + H2O <=> 5-(5-Phospho-D-ribosylaminoformimino)-1-(5-phosphoribosyl)-imidazole-4-carboxamide (R04037, EC 3.5.4.19). Catalysed by phosphoribosyl-AMP cyclohydrolase / phosphoribosyl-ATP pyrophosphohydrolase: KPNIH24_10900.
(4) 5-(5-Phospho-D-ribosylaminoformimino)-1-(5-phosphoribosyl)-imidazole-4-carboxamide <=> N-(5'-Phospho-D-1'-ribulosylformimino)-5-amino-1-(5''-phospho-D-ribosyl)-4-imidazolecarboxamide (R04640, EC 5.3.1.16). Catalysed by phosphoribosylformimino-5-aminoimidazole carboxamide ribotide isomerase: KPNIH24_10910.
(5) N-(5'-Phospho-D-1'-ribulosylformimino)-5-amino-1-(5''-phospho-D-ribosyl)-4-imidazolecarboxamide <=> D-erythro-1-(Imidazol-4-yl)glycerol 3-phosphate. N-(5'-Phospho-D-1'-ribulosylformimino)-5-amino-1-(5''-phospho-D-ribosyl)-4-imidazolecarboxamide + L-Glutamine <=> D-erythro-1-(Imidazol-4-yl)glycerol 3-phosphate + 1-(5'-Phosphoribosyl)-5-amino-4-imidazolecarboxamide + L-Glutamate (R04558, EC 4.3.2.10). Catalysed by imidazole glycerol-phosphate synthase subunit HisF: KPNIH24_10905; imidazole glycerol-phosphate synthase subunit HisH: hisH (KPNIH24_10915).
(6) D-erythro-1-(Imidazol-4-yl)glycerol 3-phosphate <=> 3-(Imidazol-4-yl)-2-oxopropyl phosphate. D-erythro-1-(Imidazol-4-yl)glycerol 3-phosphate <=> 3-(Imidazol-4-yl)-2-oxopropyl phosphate + H2O (R03457, EC 4.2.1.19). Catalysed by imidazoleglycerol-phosphate dehydratase / histidinol-phosphatase: KPNIH24_10920.
(7) 3-(Imidazol-4-yl)-2-oxopropyl phosphate <=> L-Histidinol phosphate. L-Histidinol phosphate + 2-Oxoglutarate <=> 3-(Imidazol-4-yl)-2-oxopropyl phosphate + L-Glutamate (R03243, EC 2.6.1.9). Catalysed by histidinol-phosphate aminotransferase: KPNIH24_10925.
(8) L-Histidinol phosphate <=> L-Histidinol. L-Histidinol phosphate + H2O <=> L-Histidinol + Orthophosphate (R03013, EC 3.1.3.15). Catalysed by imidazoleglycerol-phosphate dehydratase / histidinol-phosphatase: KPNIH24_10920.
(9) L-Histidinol <=> L-Histidinal. L-Histidinol + NAD+ <=> L-Histidinal + NADH + H+ (R03012, EC 1.1.1.23). Catalysed by histidinol dehydrogenase: hisD (KPNIH24_10930).
(10) L-Histidinal <=> L-Histidine. L-Histidinal + H2O + NAD+ <=> L-Histidine + NADH + H+ (R01163, EC 1.1.1.23). Catalysed by histidinol dehydrogenase: hisD.

[Reaction sequence 4]
(1) GTP <=> 2,5-Diamino-6-(5-phospho-D-ribosylamino)pyrimidin-4(3H)-one. GTP + 4 H2O <=> Formate + 2,5-Diamino-6-(5-phospho-D-ribosylamino)pyrimidin-4(3H)-one + 2 Orthophosphate (R00425, EC 3.5.4.25). Catalysed by GTP cyclohydrolase II: ribA (KPNIH24_17735).
(2) 2,5-Diamino-6-(5-phospho-D-ribosylamino)pyrimidin-4(3H)-one <=> 5-Amino-6-(5'-phosphoribosylamino)uracil. 2,5-Diamino-6-(5-phospho-D-ribosylamino)pyrimidin-4(3H)-one + H2O <=> 5-Amino-6-(5'-phosphoribosylamino)uracil + Ammonia (R03459, EC 3.5.4.26). Catalysed by diaminohydroxyphosphoribosylaminopyrimidine deaminase / 5-amino-6-(5-phosphoribosylamino)uracil reductase: ribD (KPNIH24_23265).
(3) 5-Amino-6-(5'-phosphoribosylamino)uracil <=> 5-Amino-6-(5'-phospho-D-ribitylamino)uracil. 5-Amino-6-(5'-phospho-D-ribitylamino)uracil + NADP+ <=> 5-Amino-6-(5'-phosphoribosylamino)uracil + NADPH + H+ (R03458, EC 1.1.1.193). Catalysed by diaminohydroxyphosphoribosylaminopyrimidine deaminase / 5-amino-6-(5-phosphoribosylamino)uracil reductase: ribD.
(4) 5-Amino-6-(5'-phospho-D-ribitylamino)uracil <=> 5-Amino-6-(1-D-ribitylamino)uracil. 5-Amino-6-(5'-phospho-D-ribitylamino)uracil + H2O <=> 5-Amino-6-(1-D-ribitylamino)uracil + Orthophosphate (R07280, EC 3.1.3.104). Catalysed by FMN hydrolase / 5-amino-6-(5-phospho-D-ribitylamino)uracil phosphatase: KPNIH24_20220; FMN hydrolase / 5-amino-6-(5-phospho-D-ribitylamino)uracil phosphatase: KPNIH24_00845.
(5) New starting compound: D-Ribulose 5-phosphate <=> L-3,4-Dihydroxybutan-2-one 4-phosphate. D-Ribulose 5-phosphate <=> L-3,4-Dihydroxybutan-2-one 4-phosphate + Formate (R07281, EC 4.1.99.12). Catalysed by 3,4-dihydroxy 2-butanone 4-phosphate synthase: ribB (KPNIH24_05980).
(6) 5-Amino-6-(1-D-ribitylamino)uracil + L-3,4-Dihydroxybutan-2-one 4-phosphate <=> 6,7-Dimethyl-8-(D-ribityl)lumazine. 5-Amino-6-(1-D-ribitylamino)uracil + L-3,4-Dihydroxybutan-2-one 4-phosphate <=> 6,7-Dimethyl-8-(D-ribityl)lumazine + 2 H2O + Orthophosphate (R04457, EC 2.5.1.78). Catalysed by 6,7-dimethyl-8-ribityllumazine synthase: ribH (KPNIH24_23260).
(7) 6,7-Dimethyl-8-(D-ribityl)lumazine <=> Riboflavin. 2 6,7-Dimethyl-8-(D-ribityl)lumazine <=> Riboflavin + 5-Amino-6-(1-D-ribitylamino)uracil (R00066, EC 2.5.1.9). Catalysed by riboflavin synthase: KPNIH24_13530.
(8) Riboflavin <=> FMN. ATP + Riboflavin <=> ADP + FMN (R00549, EC 2.7.1.26). Catalysed by riboflavin kinase / FMN adenylyltransferase: KPNIH24_03725.
(9) FMN <=> FAD. ATP + FMN <=> Diphosphate + FAD (R00161, EC 2.7.7.2). Catalysed by riboflavin kinase / FMN adenylyltransferase: KPNIH24_03725.

[Reaction sequence 5]
(1) Chorismate <=> Isochorismate (R01717, EC 5.4.4.2). Catalysed by isochorismate synthase: KPNIH24_21575; menaquinone-specific isochorismate synthase: KPNIH24_10005.
(2) Isochorismate <=> 2-Succinyl-5-enolpyruvyl-6-hydroxy-3-cyclohexene-1-carboxylate. Isochorismate + 2-Oxoglutarate <=> 2-Succinyl-5-enolpyruvyl-6-hydroxy-3-cyclohexene-1-carboxylate + CO2 (R08165, EC 2.2.1.9). Catalysed by 2-succinyl-5-enolpyruvyl-6-hydroxy-3-cyclohexene-1-carboxylate synthase: KPNIH24_10010.
(3) 2-Succinyl-5-enolpyruvyl-6-hydroxy-3-cyclohexene-1-carboxylate <=> (1R,6R)-6-Hydroxy-2-succinylcyclohexa-2,4-diene-1-carboxylate. 2-Succinyl-5-enolpyruvyl-6-hydroxy-3-cyclohexene-1-carboxylate <=> (1R,6R)-6-Hydroxy-2-succinylcyclohexa-2,4-diene-1-carboxylate + Pyruvate (R08166, EC 4.2.99.20). Catalysed by 2-succinyl-6-hydroxy-2,4-cyclohexadiene-1-carboxylate synthase: KPNIH24_10015.
(4) (1R,6R)-6-Hydroxy-2-succinylcyclohexa-2,4-diene-1-carboxylate <=> 2-Succinylbenzoate. 2-Succinylbenzoate + H2O <=> (1R,6R)-6-Hydroxy-2-succinylcyclohexa-2,4-diene-1-carboxylate (R04031, EC 4.2.1.113). Catalysed by o-succinylbenzoate synthase: KPNIH24_10025.
(5) 2-Succinylbenzoate <=> 2-Succinylbenzoyl-CoA. ATP + 2-Succinylbenzoate + CoA <=> AMP + Diphosphate + 2-Succinylbenzoyl-CoA (R04030, EC 6.2.1.26). Catalysed by o-succinylbenzoate---CoA ligase: KPNIH24_10030.
(6) 2-Succinylbenzoyl-CoA <=> 1,4-Dihydroxy-2-naphthoyl-CoA. 2-Succinylbenzoyl-CoA <=> 1,4-Dihydroxy-2-naphthoyl-CoA + H2O (R07263, EC 4.1.3.36). Catalysed by naphthoate synthase: KPNIH24_10020.
(7) 1,4-Dihydroxy-2-naphthoyl-CoA <=> 1,4-Dihydroxy-2-naphthoate. 1,4-Dihydroxy-2-naphthoyl-CoA + H2O <=> 1,4-Dihydroxy-2-naphthoate + CoA (R07262, EC 3.1.2.28). Catalysed by 1,4-dihydroxy-2-naphthoyl-CoA hydrolase: KPNIH24_12740.
(8) 1,4-Dihydroxy-2-naphthoate + all-trans-Polyprenyl diphosphate <=> Demethylmenaquinol. all-trans-Polyprenyl diphosphate + 1,4-Dihydroxy-2-naphthoate <=> Demethylmenaquinol + Diphosphate + CO2 (R10757, EC 2.5.1.74). Catalysed by 1,4-dihydroxy-2-naphthoate polyprenyltransferase: KPNIH24_00400.
(9) Demethylmenaquinol <=> Menaquinol. Demethylmenaquinol + S-Adenosyl-L-methionine <=> Menaquinol + S-Adenosyl-L-homocysteine (R09736, EC 2.1.1.163). Catalysed by demethylmenaquinone methyltransferase / 2-methoxy-6-polyprenyl-1,4-benzoquinol methylase: ubiE (KPNIH24_00935).

[Reaction sequence 6]
(1) Chorismate <=> 4-Hydroxybenzoate. 4-Hydroxybenzoate + Pyruvate <=> Chorismate (R01302, EC 4.1.3.40). Catalysed by chorismate lyase: ubiC (KPNIH24_01425).
(2) 4-Hydroxybenzoate + all-trans-Polyprenyl diphosphate <=> 4-Hydroxy-3-polyprenylbenzoate. all-trans-Polyprenyl diphosphate + 4-Hydroxybenzoate <=> 4-Hydroxy-3-polyprenylbenzoate + Diphosphate (R05000, EC 2.5.1.39). Catalysed by 4-hydroxybenzoate polyprenyltransferase: ubiA (KPNIH24_01430).
(3) 4-Hydroxy-3-polyprenylbenzoate <=> 2-Polyprenylphenol. 2-Polyprenylphenol + CO2 <=> 4-Hydroxy-3-polyprenylbenzoate (R04985, EC 4.1.1.98). Catalysed by 4-hydroxy-3-polyprenylbenzoate decarboxylase: KPNIH24_00975; flavin prenyltransferase: KPNIH24_07925, KPNIH24_09820.
(4) 2-Polyprenylphenol <=> 2-Polyprenyl-6-hydroxyphenol. 2-Polyprenylphenol + NADPH + H+ + Oxygen <=> 2-Polyprenyl-6-hydroxyphenol + NADP+ + H2O (R08768, EC 1.14.13.240). Catalysed by 2-polyprenylphenol 6-hydroxylase: KPNIH24_06840.
(5) 2-Polyprenyl-6-hydroxyphenol <=> 2-Polyprenyl-6-methoxyphenol. 2-Polyprenyl-6-hydroxyphenol + S-Adenosyl-L-methionine <=> 2-Polyprenyl-6-methoxyphenol + S-Adenosyl-L-homocysteine (R08769, EC 2.1.1.222). Catalysed by 2-polyprenyl-6-hydroxyphenyl methylase / 3-demethylubiquinone-9 3-methyltransferase: KPNIH24_10115.
(6) 2-Polyprenyl-6-methoxyphenol <=> 2-Methoxy-6-all-trans-polyprenyl-1,4-benzoquinol. 2-Polyprenyl-6-methoxyphenol + Oxygen <=> 2-Methoxy-6-all-trans-polyprenyl-1,4-benzoquinol + H2O (R12658, EC 1.14.13.-). Catalysed by 2-octaprenyl-6-methoxyphenol hydroxylase: KPNIH24_06835.
(7) 2-Methoxy-6-all-trans-polyprenyl-1,4-benzoquinol <=> 5-Methoxy-2-methyl-3-(all-trans-polyprenyl)benzene-1,4-diol. S-Adenosyl-L-methionine + 2-Methoxy-6-all-trans-polyprenyl-1,4-benzoquinol <=> S-Adenosyl-L-homocysteine + 5-Methoxy-2-methyl-3-(all-trans-polyprenyl)benzene-1,4-diol (R09737, EC 2.1.1.201). Catalysed by demethylmenaquinone methyltransferase / 2-methoxy-6-polyprenyl-1,4-benzoquinol methylase: ubiE.
(8) 5-Methoxy-2-methyl-3-(all-trans-polyprenyl)benzene-1,4-diol <=> 3-Demethylubiquinol. 5-Methoxy-2-methyl-3-(all-trans-polyprenyl)benzene-1,4-diol + Reduced acceptor + Oxygen <=> 3-Demethylubiquinol + Acceptor + H2O (R12067, EC 1.14.99.60). Catalysed by 3-demethoxyubiquinol 3-hydroxylase: ubiF (KPNIH24_21180).
(9) 3-Demethylubiquinol <=> Ubiquinol. S-Adenosyl-L-methionine + 3-Demethylubiquinol <=> S-Adenosyl-L-homocysteine + Ubiquinol (R12657, EC 2.1.1.64). Catalysed by 2-polyprenyl-6-hydroxyphenyl methylase / 3-demethylubiquinone-9 3-methyltransferase: KPNIH24_10115.

[Reaction sequence 7]
(1) D-Glyceraldehyde 3-phosphate + Pyruvate <=> 1-Deoxy-D-xylulose 5-phosphate. Pyruvate + D-Glyceraldehyde 3-phosphate <=> 1-Deoxy-D-xylulose 5-phosphate + CO2 (R05636, EC 2.2.1.7). Catalysed by 1-deoxy-D-xylulose-5-phosphate synthase: KPNIH24_23235.
(2) 1-Deoxy-D-xylulose 5-phosphate <=> 2-C-Methyl-D-erythritol 4-phosphate. 2-C-Methyl-D-erythritol 4-phosphate + NADP+ <=> 1-Deoxy-D-xylulose 5-phosphate + NADPH + H+ (R05688, EC 1.1.1.267). Catalysed by 1-deoxy-D-xylulose-5-phosphate reductoisomerase: KPNIH24_04605.
(3) 2-C-Methyl-D-erythritol 4-phosphate <=> 4-(Cytidine 5'-diphospho)-2-C-methyl-D-erythritol. 2-C-Methyl-D-erythritol 4-phosphate + CTP <=> 4-(Cytidine 5'-diphospho)-2-C-methyl-D-erythritol + Diphosphate (R05633, EC 2.7.7.60). Catalysed by 2-C-methyl-D-erythritol 4-phosphate cytidylyltransferase: KPNIH24_07870.
(4) 4-(Cytidine 5'-diphospho)-2-C-methyl-D-erythritol <=> 2-Phospho-4-(cytidine 5'-diphospho)-2-C-methyl-D-erythritol. 4-(Cytidine 5'-diphospho)-2-C-methyl-D-erythritol + ATP <=> 2-Phospho-4-(cytidine 5'-diphospho)-2-C-methyl-D-erythritol + ADP (R05634, EC 2.7.1.148). Catalysed by 4-diphosphocytidyl-2-C-methyl-D-erythritol kinase: KPNIH24_12335.
(5) 2-Phospho-4-(cytidine 5'-diphospho)-2-C-methyl-D-erythritol <=> 2-C-Methyl-D-erythritol 2,4-cyclodiphosphate. 2-Phospho-4-(cytidine 5'-diphospho)-2-C-methyl-D-erythritol <=> 2-C-Methyl-D-erythritol 2,4-cyclodiphosphate + CMP (R05637, EC 4.6.1.12). Catalysed by 2-C-methyl-D-erythritol 2,4-cyclodiphosphate synthase: ispF (KPNIH24_07875).
(6) 2-C-Methyl-D-erythritol 2,4-cyclodiphosphate <=> 1-Hydroxy-2-methyl-2-butenyl 4-diphosphate. 2-C-Methyl-D-erythritol 2,4-cyclodiphosphate + 2 Reduced ferredoxin <=> 1-Hydroxy-2-methyl-2-butenyl 4-diphosphate + H2O + 2 Oxidized ferredoxin (R08689, EC 1.17.7.1). Catalysed by (E)-4-hydroxy-3-methylbut-2-enyl-diphosphate synthase: KPNIH24_09095. Alternatively: 1-Hydroxy-2-methyl-2-butenyl 4-diphosphate + H2O + Oxidized flavodoxin <=> 2-C-Methyl-D-erythritol 2,4-cyclodiphosphate + Reduced flavodoxin (R10859, EC 1.17.7.3). Catalysed by (E)-4-hydroxy-3-methylbut-2-enyl-diphosphate synthase: KPNIH24_09095.
(7) 1-Hydroxy-2-methyl-2-butenyl 4-diphosphate <=> Isopentenyl diphosphate. 1-Hydroxy-2-methyl-2-butenyl 4-diphosphate + 2 Reduced ferredoxin + 2 H+ <=> Isopentenyl diphosphate + 2 Oxidized ferredoxin + H2O (R05884, EC 1.17.7.4). Catalysed by 4-hydroxy-3-methylbut-2-en-1-yl diphosphate reductase: ispH (KPNIH24_03745).
(8) Isopentenyl diphosphate <=> Dimethylallyl diphosphate (R01123, EC 5.3.3.2). Catalysed by isopentenyl-diphosphate Delta-isomerase: KPNIH24_06955.

[Reaction sequence 8]
(1) L-Glutamyl-tRNA(Glu) <=> (S)-4-Amino-5-oxopentanoate. Reaction R04109 (hemA), as in step 2 of reaction sequence 1.
(2) (S)-4-Amino-5-oxopentanoate <=> 5-Aminolevulinate. Reaction R02272 (KPNIH24_04520), as in step 3 of reaction sequence 1.
(3) 5-Aminolevulinate <=> Porphobilinogen. Reaction R00036 (KPNIH24_23525), as in step 4 of reaction sequence 1.
(4) Porphobilinogen <=> Hydroxymethylbilane. Reaction R00084 (hemC), as in step 5 of reaction sequence 1.
(5) Hydroxymethylbilane <=> Uroporphyrinogen III. Reaction R03165 (hemD), as in step 6 of reaction sequence 1.
(6) Uroporphyrinogen III <=> Precorrin 2. 2 S-Adenosyl-L-methionine + Uroporphyrinogen III <=> 2 S-Adenosyl-L-homocysteine + Precorrin 2 (R03194, EC 2.1.1.107). Catalysed by uroporphyrin-III C-methyltransferase / precorrin-2 dehydrogenase / sirohydrochlorin ferrochelatase: KPNIH24_07840, cysG (KPNIH24_24455); uroporphyrin-III C-methyltransferase: KPNIH24_00800.
(7) Precorrin 2 <=> Sirohydrochlorin. Precorrin 2 + NAD+ <=> Sirohydrochlorin + NADH + H+ (R03947, EC 1.3.1.76). Catalysed by uroporphyrin-III C-methyltransferase / precorrin-2 dehydrogenase / sirohydrochlorin ferrochelatase: KPNIH24_07840, cysG.
(8) Sirohydrochlorin <=> Siroheme. Siroheme + 2 H+ <=> Fe2+ + Sirohydrochlorin (R02864, EC 4.99.1.4). Catalysed by uroporphyrin-III C-methyltransferase / precorrin-2 dehydrogenase / sirohydrochlorin ferrochelatase: KPNIH24_07840, cysG.

[Reaction sequence 9]
(1) Chorismate <=> 4-Hydroxybenzoate. Reaction R01302 (ubiC), as in step 1 of reaction sequence 6.
(2) 4-Hydroxybenzoate + all-trans-Polyprenyl diphosphate <=> 4-Hydroxy-3-polyprenylbenzoate. Reaction R05000 (ubiA), as in step 2 of reaction sequence 6.
(3) 4-Hydroxy-3-polyprenylbenzoate <=> 2-Polyprenylphenol. Reaction R04985 (KPNIH24_00975, KPNIH24_07925, KPNIH24_09820), as in step 3 of reaction sequence 6.
(4) 2-Polyprenylphenol <=> 2-Polyprenyl-6-hydroxyphenol. 2-Polyprenylphenol + Prephenate + Acceptor <=> 2-Polyprenyl-6-hydroxyphenol + Phenylpyruvate + CO2 + Reduced acceptor (R13439, EC 1.97.1.15). Catalysed by 2-(all-trans-polyprenyl)phenol 6-hydroxylase (prephenate) UbiU: KPNIH24_05385; 2-(all-trans-polyprenyl)phenol 6-hydroxylase (prephenate) UbiV: KPNIH24_05380.
(5) 2-Polyprenyl-6-hydroxyphenol <=> 2-Polyprenyl-6-methoxyphenol. Reaction R08769 (KPNIH24_10115), as in step 5 of reaction sequence 6.
(6) 2-Polyprenyl-6-methoxyphenol <=> 2-Methoxy-6-all-trans-polyprenyl-1,4-benzoquinol. 2-Polyprenyl-6-methoxyphenol + Prephenate + Acceptor <=> 2-Methoxy-6-all-trans-polyprenyl-1,4-benzoquinol + Phenylpyruvate + CO2 + Reduced acceptor (R13440, EC 1.97.1.15). Catalysed by 2-(all-trans-polyprenyl)phenol 6-hydroxylase (prephenate) UbiU: KPNIH24_05385; 2-(all-trans-polyprenyl)phenol 6-hydroxylase (prephenate) UbiV: KPNIH24_05380.
(7) 2-Methoxy-6-all-trans-polyprenyl-1,4-benzoquinol <=> 5-Methoxy-2-methyl-3-(all-trans-polyprenyl)benzene-1,4-diol. Reaction R09737 (ubiE), as in step 7 of reaction sequence 6.
(8) 5-Methoxy-2-methyl-3-(all-trans-polyprenyl)benzene-1,4-diol <=> 3-Demethylubiquinol. 5-Methoxy-2-methyl-3-(all-trans-polyprenyl)benzene-1,4-diol + Prephenate + Acceptor <=> 3-Demethylubiquinol + Phenylpyruvate + CO2 + Reduced acceptor (R13441, EC 1.97.1.15). Catalysed by 2-(all-trans-polyprenyl)phenol 6-hydroxylase (prephenate) UbiU: KPNIH24_05385; 2-(all-trans-polyprenyl)phenol 6-hydroxylase (prephenate) UbiV: KPNIH24_05380.
(9) 3-Demethylubiquinol <=> Ubiquinol. Reaction R12657 (KPNIH24_10115), as in step 9 of reaction sequence 6.

[Reaction sequence 10]
(1) Phosphoenolpyruvate + D-Erythrose 4-phosphate <=> 2-Dehydro-3-deoxy-D-arabino-heptonate 7-phosphate. Phosphoenolpyruvate + D-Erythrose 4-phosphate + H2O <=> 2-Dehydro-3-deoxy-D-arabino-heptonate 7-phosphate + Orthophosphate (R01826, EC 2.5.1.54). Catalysed by 3-deoxy-7-phosphoheptulonate synthase: KPNIH24_08705, KPNIH24_12710, KPNIH24_20810.
(2) 2-Dehydro-3-deoxy-D-arabino-heptonate 7-phosphate <=> 3-Dehydroquinate. 2-Dehydro-3-deoxy-D-arabino-heptonate 7-phosphate <=> 3-Dehydroquinate + Orthophosphate (R03083, EC 4.2.3.4). Catalysed by 3-dehydroquinate synthase: aroB (KPNIH24_24485).
(3) 3-Dehydroquinate <=> 3-Dehydroshikimate. 3-Dehydroquinate <=> 3-Dehydroshikimate + H2O (R03084, EC 4.2.1.10). Catalysed by 3-dehydroquinate dehydratase I: KPNIH24_04005; 3-dehydroquinate dehydratase II: KPNIH24_04945.
(4) 3-Dehydroshikimate <=> Shikimate. Shikimate + NADP+ <=> 3-Dehydroshikimate + NADPH + H+ (R02413, EC 1.1.1.25). Catalysed by shikimate dehydrogenase: KPNIH24_24090.
(5) Shikimate <=> Shikimate 3-phosphate. ATP + Shikimate <=> ADP + Shikimate 3-phosphate (R02412, EC 2.7.1.71). Catalysed by shikimate kinase: KPNIH24_23445, aroK (KPNIH24_24490).
(6) Shikimate 3-phosphate <=> 5-O-(1-Carboxyvinyl)-3-phosphoshikimate. Phosphoenolpyruvate + Shikimate 3-phosphate <=> Orthophosphate + 5-O-(1-Carboxyvinyl)-3-phosphoshikimate (R03460, EC 2.5.1.19). Catalysed by 3-phosphoshikimate 1-carboxyvinyltransferase: KPNIH24_19685.
(7) 5-O-(1-Carboxyvinyl)-3-phosphoshikimate <=> Chorismate. 5-O-(1-Carboxyvinyl)-3-phosphoshikimate <=> Chorismate + Orthophosphate (R01714, EC 4.2.3.5). Catalysed by chorismate synthase: KPNIH24_09730.

[Reaction sequence 11]
(1) Chorismate <=> Anthranilate. Chorismate + Ammonia <=> Anthranilate + Pyruvate + H2O (R00985, EC 4.1.3.27). Catalysed by anthranilate synthase component I: KPNIH24_17815; anthranilate synthase/phosphoribosyltransferase: KPNIH24_17820. Alternatively: Chorismate + L-Glutamine <=> Anthranilate + Pyruvate + L-Glutamate (R00986, EC 4.1.3.27). Catalysed by anthranilate synthase component I: KPNIH24_17815; anthranilate synthase/phosphoribosyltransferase: KPNIH24_17820.
(2) Anthranilate <=> N-(5-Phospho-D-ribosyl)anthranilate. N-(5-Phospho-D-ribosyl)anthranilate + Diphosphate <=> Anthranilate + 5-Phospho-alpha-D-ribose 1-diphosphate (R01073, EC 2.4.2.18). Catalysed by anthranilate synthase/phosphoribosyltransferase: KPNIH24_17820.
(3) N-(5-Phospho-D-ribosyl)anthranilate <=> 1-(2-Carboxyphenylamino)-1-deoxy-D-ribulose 5-phosphate (R03509, EC 5.3.1.24). Catalysed by indole-3-glycerol phosphate synthase / phosphoribosylanthranilate isomerase: KPNIH24_17825.
(4) 1-(2-Carboxyphenylamino)-1-deoxy-D-ribulose 5-phosphate <=> Indoleglycerol phosphate. 1-(2-Carboxyphenylamino)-1-deoxy-D-ribulose 5-phosphate <=> Indoleglycerol phosphate + CO2 + H2O (R03508, EC 4.1.1.48). Catalysed by indole-3-glycerol phosphate synthase / phosphoribosylanthranilate isomerase: KPNIH24_17825.
(5) Indoleglycerol phosphate <=> L-Tryptophan. L-Serine + Indoleglycerol phosphate <=> L-Tryptophan + D-Glyceraldehyde 3-phosphate + H2O (R02722, EC 4.2.1.20). Catalysed by tryptophan synthase alpha chain: KPNIH24_17835; tryptophan synthase beta chain: KPNIH24_17830.

[Reaction sequence 12]
(1) Acetyl-CoA + Oxaloacetate <=> Citrate. Citrate + CoA <=> Acetyl-CoA + H2O + Oxaloacetate (R00351, EC 2.3.3.1). Catalysed by citrate synthase: gltA (KPNIH24_20970), gltA (KPNIH24_22285).
(2) Citrate <=> cis-Aconitate. Citrate <=> cis-Aconitate + H2O (R01325, EC 4.2.1.3). Catalysed by aconitate hydratase: KPNIH24_17740; aconitate hydratase 2 / 2-methylisocitrate dehydratase: KPNIH24_04260.
(3) cis-Aconitate <=> Isocitrate. Isocitrate <=> cis-Aconitate + H2O (R01900, EC 4.2.1.3). Catalysed by aconitate hydratase: KPNIH24_17740; aconitate hydratase 2 / 2-methylisocitrate dehydratase: KPNIH24_04260.
(4) Isocitrate <=> Glyoxylate. Isocitrate <=> Succinate + Glyoxylate (R00479, EC 4.1.3.1). Catalysed by isocitrate/methylisocitrate lyase: KPNIH24_01265.
(5) Acetyl-CoA + Glyoxylate <=> (S)-Malate. (S)-Malate + CoA <=> Acetyl-CoA + H2O + Glyoxylate (R00472, EC 2.3.3.9). Catalysed by malate synthase: KPNIH24_01260.
(6) (S)-Malate <=> Oxaloacetate. (S)-Malate + NAD+ <=> Oxaloacetate + NADH + H+ (R00342, EC 1.1.1.37). Catalysed by malate dehydrogenase: KPNIH24_05040.

[Reaction sequence 13]
(1) L-Aspartate <=> 4-Phospho-L-aspartate. ATP + L-Aspartate <=> ADP + 4-Phospho-L-aspartate (R00480, EC 2.7.2.4). Catalysed by aspartate kinase: KPNIH24_01345; bifunctional aspartokinase / homoserine dehydrogenase 1: thrA (KPNIH24_03640); bifunctional aspartokinase / homoserine dehydrogenase 2: metL (KPNIH24_00445).
(2) 4-Phospho-L-aspartate <=> L-Aspartate 4-semialdehyde. L-Aspartate 4-semialdehyde + Orthophosphate + NADP+ <=> 4-Phospho-L-aspartate + NADPH + H+ (R02291, EC 1.2.1.11). Catalysed by aspartate-semialdehyde dehydrogenase: KPNIH24_14710, KPNIH24_24690.
(3) L-Aspartate 4-semialdehyde <=> L-Homoserine. L-Homoserine + NAD+ <=> L-Aspartate 4-semialdehyde + NADH + H+ (R01773, EC 1.1.1.3). Catalysed by bifunctional aspartokinase / homoserine dehydrogenase 1: thrA; bifunctional aspartokinase / homoserine dehydrogenase 2: metL. Alternatively: L-Homoserine + NADP+ <=> L-Aspartate 4-semialdehyde + NADPH + H+ (R01775, EC 1.1.1.3). Catalysed by bifunctional aspartokinase / homoserine dehydrogenase 1: thrA; bifunctional aspartokinase / homoserine dehydrogenase 2: metL.
(4) L-Homoserine <=> O-Phospho-L-homoserine. ATP + L-Homoserine <=> ADP + O-Phospho-L-homoserine (R01771, EC 2.7.1.39). Catalysed by homoserine kinase: KPNIH24_03645.
(5) O-Phospho-L-homoserine <=> L-Threonine. O-Phospho-L-homoserine + H2O <=> L-Threonine + Orthophosphate (R01466, EC 4.2.3.1). Catalysed by threonine synthase: KPNIH24_03650.

[Reaction sequence 14]
(1) L-Valine <=> 3-Methyl-2-oxobutanoic acid. Reaction R01214 (KPNIH24_00625), as in step 5 of reaction sequence 2.
(2) 3-Methyl-2-oxobutanoic acid <=> 2-Dehydropantoate. 5,10-Methylenetetrahydrofolate + 3-Methyl-2-oxobutanoic acid + H2O <=> Tetrahydrofolate + 2-Dehydropantoate (R01226, EC 2.1.2.11). Catalysed by 3-methyl-2-oxobutanoate hydroxymethyltransferase: panB (KPNIH24_04360).
(3) 2-Dehydropantoate <=> (R)-Pantoate. (R)-Pantoate + NADP+ <=> 2-Dehydropantoate + NADPH + H+ (R02472, EC 1.1.1.169). Catalysed by 2-dehydropantoate 2-reductase: KPNIH24_16390, KPNIH24_23205.
(4) New starting compound: L-Aspartate <=> beta-Alanine. L-Aspartate <=> beta-Alanine + CO2 (R00489, EC 4.1.1.11). Catalysed by aspartate 1-decarboxylase: KPNIH24_04350.
(5) (R)-Pantoate + beta-Alanine <=> Pantothenate. ATP + (R)-Pantoate + beta-Alanine <=> AMP + Diphosphate + Pantothenate (R02473, EC 6.3.2.1). Catalysed by pantoate--beta-alanine ligase: panC (KPNIH24_04355).

[Reaction sequence 15]
(1) 3-Methyl-2-oxobutanoic acid + Acetyl-CoA <=> alpha-Isopropylmalate. alpha-Isopropylmalate + CoA <=> Acetyl-CoA + 3-Methyl-2-oxobutanoic acid + H2O (R01213, EC 2.3.3.13). Catalysed by 2-isopropylmalate synthase: KPNIH24_04040, KPNIH24_08335.

Name of this pathway: Biosynthesis of secondary metabolites - Klebsiella pneumoniae subsp. pneumoniae KPNIH24
KEGG pathway kph01110
Class: Pathway map
